One subsystem of GCA_000020225.1 (dienerlab/2026_strain_course), a genome-scale metabolic model of an organism or community that the file does not name: 3 reactions and 1 gene.

- 2 S-Adenosyl-L-methionine + UroporphyrinogenIII <=> H+ + 2 S-Adenosyl-homocysteine + Precorrin 2 in the cytosol. S-Adenosyl-L-methionine:uroporphyrin-III C-methyltransferase (EC 2.1.1.107), encoded by CP001071_1_899. KEGG R03194; MetaNetX MNXR105137.
- S-Adenosyl-L-methionine + UroporphyrinogenIII <=> H+ + S-Adenosyl-homocysteine + Precorrin 1 in the cytosol. S-adenosyl-L-methionine:uroporphyrinogen-III C-methyltransferase (EC 2.1.1.107), encoded by CP001071_1_899. KEGG R07237; MetaNetX MNXR110922.
- S-Adenosyl-L-methionine + Precorrin 1 <=> S-Adenosyl-homocysteine + Precorrin 2 in the cytosol. S-adenosyl-L-methionine:precorrin-1 C-methyltransferase (EC 2.1.1.107), encoded by CP001071_1_899. KEGG R07238; MetaNetX MNXR110923.

Subsystem: factor 430 biosynthesis